One subsystem of AGORA2 Enterococcus faecalis B4969, a genome-scale metabolic model of Enterococcus faecalis B4969, version 2.01: 18 reactions and 2 genes.

1. Hydrolysis of L-alanyl-L-aspartate, EC 3.4.11.23
   L-alanyl-L-aspartate + H2O ⇌ L-alanine + L-aspartate  (cytosol)
   Genes: SQS_RS17295 or SQS_RS11305
   MetaNetX MNXR63966

2. Hydrolysis of L-alanyl-L-glutamine, EC 3.4.11.23
   L-alanyl-L-glutamine + H2O ⇌ L-alanine + L-glutamine  (cytosol)
   Genes: SQS_RS17295 or SQS_RS11305
   MetaNetX MNXR63967

3. Hydrolysis of L-alanyl-L-glutamate, EC 3.4.11.23
   L-alanyl-L-glutamate + H2O ⇌ L-alanine + L-glutamate  (cytosol)
   Genes: SQS_RS17295 or SQS_RS11305
   MetaNetX MNXR46338

4. Hydrolysis of L-alanylglycine, EC 3.4.11.23
   L-alanylglycine + H2O ⇌ L-alanine + Glycine  (cytosol)
   Genes: SQS_RS17295 or SQS_RS11305
   MetaNetX MNXR63968

5. Hydrolysis of L-alanyl-L-histidine, EC 3.4.11.23
   L-alanyl-L-histidine + H2O ⇌ L-alanine + L-histidine  (cytosol)
   Genes: SQS_RS17295 or SQS_RS11305
   MetaNetX MNXR63969

6. Hydrolysis of L-alanyl-L-leucine, EC 3.4.11.23
   L-alanyl-L-leucine + H2O ⇌ L-alanine + L-leucine  (cytosol)
   Genes: SQS_RS17295 or SQS_RS11305
   MetaNetX MNXR14387

7. Hydrolysis of L-alanyl-L-threonine, EC 3.4.11.23
   L-alanyl-L-threonine + H2O ⇌ L-alanine + L-threonine  (cytosol)
   Genes: SQS_RS17295 or SQS_RS11305
   MetaNetX MNXR80879

8. Hydrolysis of L-methionyl-L-alanine, EC 3.4.11.23
   H2O + L-methionyl-L-alanine ⇌ L-alanine + L-methionine  (cytosol)
   Genes: SQS_RS17295 or SQS_RS11305
   MetaNetX MNXR80876

9. Hydrolysis of Glycyl-L-methionine, EC 3.4.11.23
   Glycyl-L-methionine + H2O ⇌ Glycine + L-methionine  (cytosol)
   Genes: SQS_RS17295 or SQS_RS11305
   MetaNetX MNXR63965

10. Hydrolysis of Glycyl-L-asparagine, EC 3.4.11.23
   Glycyl-L-asparagine + H2O ⇌ L-asparagine + Glycine  (cytosol)
   Genes: SQS_RS17295 or SQS_RS11305
   MetaNetX MNXR63971

11. Hydrolysis of Glycyl-L-aspartate, EC 3.4.11.23
   Glycyl-L-aspartate + H2O ⇌ L-aspartate + Glycine  (cytosol)
   Genes: SQS_RS17295 or SQS_RS11305
   MetaNetX MNXR63975

12. Hydrolysis of Glycyl-L-glutamine, EC 3.4.11.23
   Glycyl-L-glutamine + H2O ⇌ L-glutamine + Glycine  (cytosol)
   Genes: SQS_RS17295 or SQS_RS11305
   MetaNetX MNXR63972

13. Hydrolysis of Glycyl-L-glutamate, EC 3.4.11.23
   Glycyl-L-glutamate + H2O ⇌ L-glutamate + Glycine  (cytosol)
   Genes: SQS_RS17295 or SQS_RS11305
   MetaNetX MNXR63973

14. Hydrolysis of Glycylleucine, EC 3.4.11.2
   Glycylleucine + H2O ⇌ Glycine + L-leucine  (cytosol)
   Genes: SQS_RS17295 or SQS_RS11305
   MetaNetX MNXR100349

15. Hydrolysis of Glycylphenylalanine, EC 3.4.11.2
   Glycylphenylalanine + H2O ⇌ Glycine + L-phenylalanine  (cytosol)
   Genes: SQS_RS17295 or SQS_RS11305
   MetaNetX MNXR100357

16. Hydrolysis of Prolylglycine, EC 3.4.13.18
   Glycylproline + H2O ⇌ Glycine + L-proline  (cytosol)
   Genes: SQS_RS17295 or SQS_RS11305
   MetaNetX MNXR100360

17. Hydrolysis of Glycyl-L-tyrosine, EC 3.4.11.23
   Glycyl-L-tyrosine + H2O ⇌ Glycine + L-tyrosine  (cytosol)
   Genes: SQS_RS17295 or SQS_RS11305
   MetaNetX MNXR29607

18. Gly-Cys aminopeptidase
   Gly-Cys + H2O → L-cysteine + Glycine  (cytosol)
   Genes: SQS_RS17295 or SQS_RS11305
   MetaNetX MNXR29604

Genes: SQS_RS17295, SQS_RS11305

Subsystem: Peptide metabolism